Pathway: Pertussis - Janthinobacterium sp. LM6
KEGG pathway jal05133
Organism: Janthinobacterium sp. LM6 (Prokaryotes > Bacteria > Betaproteobacteria > Janthinobacterium)
Genes are placed on KEGG's reference pathway by orthology. The organism may not use every step.
Class: Human Diseases > Infectious disease: bacterial

Interactions and regulation (reference wiring, genes placed by orthology):
Key: -> activation, -| inhibition, => induced expression, =| repressed expression, --- binding, -+- dissociation, ..> indirect effect, -/- lost interaction, ... state change.
Magnesium sulfate is linked to BZG29_13545 [evgS] (relation type not given)
Nicotinate is linked to BZG29_13545 [evgS] (relation type not given)
BZG29_13555 [fimA]/BZG29_17580 [fimA] is linked to Heparin (relation type not given)
BZG29_13300 [fhaB] is linked to Glycolipid (relation type not given)

Genes:
BZG29_13555: fimbrial protein [K07345]
BZG29_17580: fimbrial protein [K07345]
BZG29_03875: fimbrial assembly protein [K07347]
BZG29_13565: fimbrial protein [K07347]
BZG29_17590: fimbrial protein [K07347]
BZG29_13545: hypothetical protein [K07679; EC 2.7.13.3]
BZG29_14670: hypothetical protein [K11003]
BZG29_14665: type I secretion system permease/ATPase [K11004]
BZG29_14675: hypothetical protein [K12340]
BZG29_26545: channel protein TolC [K12340]
BZG29_13300: hypothetical protein [K15125]
